Path2Models BMID000000142392: Glutathione metabolism
Organism: Borrelia burgdorferi (strain N40)
4 reactions and 3 genes.
The model assigns no subsystems; reactions are grouped by the KEGG pathway of their KEGG reaction, so a group may be only a fragment of its pathway. Arrows are two-way because the pipeline did not curate directions.

1. 6-phospho-D-gluconate:NADP+ 2-oxidoreductase (decarboxylating) (MNXR2793_i), EC 1.1.1.-, 1.1.1.44
   CO(2) + D-ribulose 5-phosphate(2-) + NADPH ⇌ 6-phosphonatooxy-D-gluconate + NADP(+)  (intracellular)
   Genes: BbuN40_0561
   KEGG R01528

2. D-glucose-6-phosphate:NADP+ 1-oxidoreductase (MNXR2456_i), EC 1.1.1.49
   H(+) + 6-O-phosphono-D-glucono-1,5-lactone + NADPH ⇌ NADP(+) + beta-D-glucose 6-phosphate(2-)  (intracellular)
   Genes: BbuN40_0636
   KEGG R00835, R02736

3. L-cysteinylglycine dipeptidase (MNXR718_i), EC 3.4.11.1, 3.4.11.2, 3.4.11.23, 3.4.13.-, 3.4.13.18, 3.4.13.3
   H2O + L-cysteinylglycine ⇌ glycine + L-cysteine zwitterion  (intracellular)
   Genes: BbuN40_0608
   KEGG R00899

4. R04951 (MNXR15854_i), EC 3.4.11.1, 3.4.11.2, 3.4.11.23, 3.4.13.-
   H2O + R-S-Cysteinylglycine ⇌ S-alkyl-L-cysteine + glycine  (intracellular)
   Genes: BbuN40_0608
   KEGG R04951

Genes: BbuN40_0561, BbuN40_0636, BbuN40_0608